Lactobacillus plantarum strain UBA4900 (Tjmoutinho/Lactobacillus): Drug metabolism - cytochrome P450
Organism: Lactiplantibacillus plantarum
3 reactions and 5 genes.
The model file names no subsystems; reactions are grouped by the subsystem or pathway that their identifiers have in BiGG, VMH, KEGG or MetaCyc, so a group may be only a fragment of its pathway.

1. 4-hydroxy-5-phenyltetrahydro-1,3-oxazin-2-one:NAD+ oxidoreductase (rxn11838_c), EC 1.1.1.1
   NAD + 4-Hydroxy-5-phenyltetrahydro-1,3-oxazin-2-one <-> NADH + H+ + 5-Phenyl-1,3-oxazinane-2,4-dione  (cytosol)
   Genes: 1590_._592_._peg_._1767 or 1590_._592_._peg_._2059 or 1590_._592_._peg_._2392 or 1590_._592_._peg_._3134 or 1590_._592_._peg_._717

2. alcophosphamide:NAD+ oxidoreductase (rxn11809_c), EC 1.1.1.1
   NADH + H+ + Aldophosphamide <-> NAD + Alcophosphamide  (cytosol)
   Genes: 1590_._592_._peg_._1767 or 1590_._592_._peg_._2059 or 1590_._592_._peg_._2392 or 1590_._592_._peg_._3134 or 1590_._592_._peg_._717

3. 2-phenyl-1,3-propanediol monocarbamate:NAD+ oxidoreductase (rxn11834_c), EC 1.1.1.1
   NAD + 2-Phenyl-1,3-propanediol monocarbamate <-> NADH + H+ + 3-Carbamoyl-2-phenylpropionaldehyde  (cytosol)
   Genes: 1590_._592_._peg_._1767 or 1590_._592_._peg_._2059 or 1590_._592_._peg_._2392 or 1590_._592_._peg_._3134 or 1590_._592_._peg_._717